TCA cycle in Laribacter hongkongensis HLHK9
Subsystem of EMBL GEMs Laribacter hongkongensis HLHK9, a genome-scale metabolic model of Laribacter hongkongensis HLHK9. It holds 3 reactions and 6 genes.
The model file names no subsystems; reactions are grouped by the subsystem or pathway that their identifiers have in BiGG, VMH, KEGG or MetaCyc, so a group may be only a fragment of its pathway.

- Fumarate + Menaquinol 6 => Succinate + Menaquinone 6 in the cytosol. FRD5 (EC 1.3.99.1), encoded by WP_012697808.1 and WP_012697809.1 and WP_012697810.1.
- NAD+ + Dihydrolipoamide => H+ + NADH + Lipoamide in the cytosol. Pyruvate dehydrogenase (dihydrolipoamide dehydrogenase) reversible (EC 1.8.1.4), encoded by WP_012696967.1 or WP_012697881.1.
- 2-Oxoglutarate + H+ + Lipoamide <=> CO2 + S Succinyldihydrolipoamide in the cytosol. Oxoglutarate dehydrogenase (lipoamide) (EC 1.2.4.2), encoded by WP_012697884.1.